One subsystem of D_formicigenerans (behzadk/ParaGEM), a genome-scale metabolic model of an organism or community that the file does not name: 14 reactions and 9 genes.
The model file names no subsystems; reactions are grouped by the subsystem or pathway that their identifiers have in BiGG, VMH, KEGG or MetaCyc, so a group may be only a fragment of its pathway.

- Glycolaldehyde + H2O + NAD+ → Glycolate + 2 H+ + NADH in the cytosol. Glycolaldehyde dehydrogenase (EC 1.2.1.21), no gene assigned.
- ATP + 2 Amino 4 hydroxy 6 hydroxymethyl 7 8 dihydropteridine → AMP + H+ + 2 Amino 4 hydroxy 6 hydroxymethyl 7 8 dihydropteridine diphosphate C7H8N5O8P2 in the cytosol. 2-amino-4-hydroxy-6-hydroxymethyldihydropteridine diphosphokinase, encoded by EDR46821_1.
- 4-Aminobenzoate + 2 Amino 4 hydroxy 6 hydroxymethyl 7 8 dihydropteridine diphosphate C7H8N5O8P2 → Dihydropteroate + Diphosphate in the cytosol. Dihydropteroate synthase (EC 2.5.1.15), encoded by EDR46820_1.
- 5,10-Methylenetetrahydrofolate + NADP+ ⇌ 5,10-Methenyltetrahydrofolate + NADPH in the cytosol. Methylenetetrahydrofolate dehydrogenase (NADP) (EC 1.5.1.5), encoded by EDR45620_1.
- H2O + 5,10-Methenyltetrahydrofolate ⇌ 10-Formyltetrahydrofolate + H+ in the cytosol. Methenyltetrahydrofolate cyclohydrolase (EC 3.5.4.9), encoded by EDR45620_1 or EDR45621_1.
- H2O + 5,10-Methenyltetrahydrofolate → 5-Formyltetrahydrofolate + H+ in the cytosol. Tetrahydrofolate aminomethyltransferase (EC 2.1.2.10), encoded by EDR47809_1.
- 5-Formyltetrahydrofolate + ATP → ADP + 5,10-Methenyltetrahydrofolate + Phosphate in the cytosol. 5 formethyltetrahydrofolate cyclo ligase (EC 6.3.3.2), encoded by EDR47026_1.
- 5-Formyltetrahydrofolate + L-Glutamate + H+ → 5,6,7,8-Tetrahydrofolate + N-Formyl-L-glutamate in the cytosol. 5-Formyltetrahydrofolate (EC 2.1.2.5), no gene assigned.
- ATP + Formate + 5,6,7,8-Tetrahydrofolate → 10-Formyltetrahydrofolate + ADP + Phosphate in the cytosol. Formate-tetrahydrofolate ligase (EC 6.3.4.3), encoded by EDR46528_1.
- 2 H+ + 5,10-Methylenetetrahydrofolate + NADH → 5-Methyltetrahydrofolate + NAD+ in the cytosol. 5,10-methylenetetrahydrofolate reductase (NADH) (EC 1.5.1.20), encoded by EDR48542_1.
- H+ + 5,10-Methylenetetrahydrofolate + NADH → 5-Methyltetrahydrofolate + NAD+ in the cytosol. 5,10-methylenetetrahydrofolate reductase (NADH) (EC 1.5.1.20), encoded by EDR48542_1.
- 2 H+ + 5,10-Methylenetetrahydrofolate + NADPH → 5-Methyltetrahydrofolate + NADP+ in the cytosol. 5 10 methylenetetrahydrofolatereductase  NADPH (EC 1.5.1.20), encoded by EDR48542_1.
- 7,8-Dihydrofolate + NADP+ ⇌ NADPH + Folate in the cytosol. Dihydrofolate reductase, no gene assigned.
- NADPH + Folate → 7,8-Dihydrofolate + NADP+ in the cytosol. Folate reductase (EC 1.5.1.3), encoded by EDR47752_1.

Genes: EDR46820_1, EDR47752_1, EDR47026_1, EDR46528_1, EDR46821_1, EDR45620_1, EDR45621_1, EDR48542_1, EDR47809_1

Subsystem: Folate Metabolism